A KEGG organism pathway
Organism: Microaceticoccus formicicus (Prokaryotes > Bacteria > other Bacillota > Microaceticoccus)
The steps and any description are KEGG's general ones. This genome's genes are matched to them by orthology.
Only part of this genome's gene assignments is listed here.

## Reaction sequence 1 (genes listed for only part of it)
Step 1: Pyruvate + Thiamin diphosphate => 2-(alpha-Hydroxyethyl)thiamine diphosphate. Pyruvate + Thiamin diphosphate <=> 2-(alpha-Hydroxyethyl)thiamine diphosphate + CO2 (R00014, EC 2.2.1.6). Catalysed by acetolactate synthase I/II/III large subunit: ilvB (VZL98_10475); acetolactate synthase I/III small subunit: ilvN (VZL98_10470).
Step 2: 2-(alpha-Hydroxyethyl)thiamine diphosphate + Enzyme N6-(lipoyl)lysine => [Dihydrolipoyllysine-residue acetyltransferase] S-acetyldihydrolipoyllysine + Thiamin diphosphate. Reaction R03270.
Step 3: [Dihydrolipoyllysine-residue acetyltransferase] S-acetyldihydrolipoyllysine => Acetyl-CoA + Enzyme N6-(dihydrolipoyl)lysine. Reaction R02569.
- Alternative to steps 1-3: Pyruvate => Acetyl-CoA. Pyruvate + CoA + NAD+ <=> Acetyl-CoA + CO2 + NADH + H+ (R00209, EC 1.2.1.104). Catalysed by dihydrolipoyl dehydrogenase: VZL98_03625. Alternatively: 2 Reduced ferredoxin + Acetyl-CoA + CO2 + 2 H+ <=> 2 Oxidized ferredoxin + Pyruvate + CoA (R01196, EC 1.2.7.1). Catalysed by pyruvate-ferredoxin/flavodoxin oxidoreductase: nifJ (VZL98_10200). Alternatively: Pyruvate + CoA + Oxidized flavodoxin <=> Acetyl-CoA + CO2 + Reduced flavodoxin (R10866, EC 1.2.8.1). Catalysed by pyruvate-ferredoxin/flavodoxin oxidoreductase: nifJ.
Step 4: Enzyme N6-(dihydrolipoyl)lysine => Enzyme N6-(lipoyl)lysine. Enzyme N6-(dihydrolipoyl)lysine + NAD+ <=> Enzyme N6-(lipoyl)lysine + NADH + H+ (R07618, EC 1.8.1.4). Catalysed by dihydrolipoyl dehydrogenase: VZL98_03625.

## Reaction sequence 2 (genes listed for only part of it)
Step 1: Pyruvate => (S)-2-Acetolactate. (S)-2-Acetolactate + CO2 <=> 2 Pyruvate (R00226, EC 2.2.1.6). Catalysed by acetolactate synthase I/II/III large subunit: ilvB; acetolactate synthase I/III small subunit: ilvN.
Step 2: (S)-2-Acetolactate <=> 3-Hydroxy-3-methyl-2-oxobutanoic acid (R05071, EC 1.1.1.86). Catalysed by ketol-acid reductoisomerase: ilvC (VZL98_10465).
Step 3: 3-Hydroxy-3-methyl-2-oxobutanoic acid => (R)-2,3-Dihydroxy-3-methylbutanoate. (R)-2,3-Dihydroxy-3-methylbutanoate + NADP+ <=> 3-Hydroxy-3-methyl-2-oxobutanoic acid + NADPH + H+ (R04440, EC 1.1.1.86). Catalysed by ketol-acid reductoisomerase: ilvC.
- Alternative to steps 2-3: (S)-2-Acetolactate => (R)-2,3-Dihydroxy-3-methylbutanoate. (R)-2,3-Dihydroxy-3-methylbutanoate + NADP+ <=> (S)-2-Acetolactate + NADPH + H+ (R04439, EC 1.1.1.86). Catalysed by ketol-acid reductoisomerase: ilvC.
Step 4: (R)-2,3-Dihydroxy-3-methylbutanoate => 3-Methyl-2-oxobutanoic acid. (R)-2,3-Dihydroxy-3-methylbutanoate <=> 3-Methyl-2-oxobutanoic acid + H2O (R04441, EC 4.2.1.9). Catalysed by dihydroxy-acid dehydratase: ilvD (VZL98_10460).
Step 5: 3-Methyl-2-oxobutanoic acid <=> L-Valine. Reaction R01214.
Step 6: New starting compound: 2-Oxobutanoate => (S)-2-Aceto-2-hydroxybutanoate. Pyruvate + 2-Oxobutanoate <=> (S)-2-Aceto-2-hydroxybutanoate + CO2 (R08648, EC 2.2.1.6). Catalysed by acetolactate synthase I/II/III large subunit: ilvB; acetolactate synthase I/III small subunit: ilvN.
Step 7: (S)-2-Aceto-2-hydroxybutanoate <=> (R)-3-Hydroxy-3-methyl-2-oxopentanoate (R05069, EC 1.1.1.86). Catalysed by ketol-acid reductoisomerase: ilvC.
Step 8: (R)-3-Hydroxy-3-methyl-2-oxopentanoate => (R)-2,3-Dihydroxy-3-methylpentanoate. (R)-2,3-Dihydroxy-3-methylpentanoate + NADP+ <=> (R)-3-Hydroxy-3-methyl-2-oxopentanoate + NADPH + H+ (R05068, EC 1.1.1.86). Catalysed by ketol-acid reductoisomerase: ilvC.
Step 9: (R)-2,3-Dihydroxy-3-methylpentanoate => (S)-3-Methyl-2-oxopentanoic acid. (R)-2,3-Dihydroxy-3-methylpentanoate <=> (S)-3-Methyl-2-oxopentanoic acid + H2O (R05070, EC 4.2.1.9). Catalysed by dihydroxy-acid dehydratase: ilvD.
Step 10: (S)-3-Methyl-2-oxopentanoic acid <=> L-Isoleucine. Reaction R02199.

## Further reactions
- N-Acetyl-L-glutamate => N-Acetyl-L-glutamate 5-phosphate. ATP + N-Acetyl-L-glutamate <=> ADP + N-Acetyl-L-glutamate 5-phosphate (R02649, EC 2.7.2.8). Catalysed by acetylglutamate kinase: argB (VZL98_08625).
- N-Acetyl-L-glutamate 5-phosphate => N-Acetyl-L-glutamate 5-semialdehyde. N-Acetyl-L-glutamate 5-semialdehyde + Orthophosphate + NADP+ <=> N-Acetyl-L-glutamate 5-phosphate + NADPH + H+ (R03443, EC 1.2.1.38). Catalysed by N-acetyl-gamma-glutamyl-phosphate reductase: argC (VZL98_08620).
- 3-Methyl-2-oxobutanoic acid + Acetyl-CoA => alpha-Isopropylmalate. alpha-Isopropylmalate + CoA <=> Acetyl-CoA + 3-Methyl-2-oxobutanoic acid + H2O (R01213, EC 2.3.3.13). Catalysed by 2-isopropylmalate synthase: VZL98_10210.
- 2-Oxoglutarate => Succinyl-CoA. 2-Oxoglutarate + CoA + NAD+ <=> Succinyl-CoA + CO2 + NADH + H+ (R08549, EC 1.2.1.105). Catalysed by dihydrolipoyl dehydrogenase: VZL98_03625.
- 2-Oxoadipate => Glutaryl-CoA. 2-Oxoadipate + CoA + NAD+ <=> Glutaryl-CoA + CO2 + NADH + H+ (R01933, EC 1.2.1.-). Catalysed by dihydrolipoyl dehydrogenase: VZL98_03625.
- 3-Methyl-2-oxobutanoic acid => 2-Methylpropanoyl-CoA. 3-Methyl-2-oxobutanoic acid + CoA + NAD+ <=> 2-Methylpropanoyl-CoA + CO2 + NADH + H+ (R01210, EC 1.2.1.25). Catalysed by dihydrolipoyl dehydrogenase: VZL98_03625.
- (S)-3-Methyl-2-oxopentanoic acid => (S)-2-Methylbutanoyl-CoA. (S)-3-Methyl-2-oxopentanoic acid + CoA + NAD+ <=> (S)-2-Methylbutanoyl-CoA + CO2 + NADH + H+ (R03171, EC 1.2.1.25). Catalysed by dihydrolipoyl dehydrogenase: VZL98_03625.
- 4-Methyl-2-oxopentanoate => 3-Methylbutanoyl-CoA. 4-Methyl-2-oxopentanoate + CoA + NAD+ <=> 3-Methylbutanoyl-CoA + CO2 + NADH + H+ (R01651, EC 1.2.1.25). Catalysed by dihydrolipoyl dehydrogenase: VZL98_03625.

Name of this pathway: 2-Oxocarboxylic acid metabolism - Microaceticoccus formicicus
KEGG pathway mfom01210
Class: Pathway map

## Modules complete in this genome
- Ornithine biosynthesis, glutamate => ornithine (M00028)
- Pyruvate oxidation, pyruvate => acetyl-CoA (M00307)
